One subsystem of AlgaGEM (anvasquezre/cobrapy_pipeline), a genome-scale metabolic model of an organism or community that the file does not name: 15 reactions and 14 genes.

1. acetyl-CoA synthetase (acetate-CoA ligase), putative, EC 6.2.1.1
   ATP_c + Acetate_c + CoA_c → AMP_c + Pyrophosphate_c + Acetyl-CoA  (cytosol)
   Genes: CHLREDRAFT_139750 or CHLREDRAFT_194063 or CHLREDRAFT_196311

2. acetyl-CoA synthetase (acetate-CoA ligase), putative, EC 6.2.1.1
   ATP_m + Acetate_m + CoA_m → AMP_m + Pyrophosphate_m + Acetyl-CoA  (mitochondrion)
   Genes: CHLREDRAFT_139750 or CHLREDRAFT_194063 or CHLREDRAFT_196311

3. acetyl-CoA synthetase (acetate-CoA ligase), putative, EC 6.2.1.1
   ATP_p + Acetate_p + CoA → AMP_p + Pyrophosphate_p + Acetyl-CoA  (plastid)
   Genes: CHLREDRAFT_139750 or CHLREDRAFT_194063 or CHLREDRAFT_196311

4. pyruvate ferredoxin oxidoreductase, EC 1.2.7.1
   Reduced ferredoxin + Acetyl-CoA + CO2_p → Oxidized ferredoxin + Pyruvate_p + CoA  (plastid)
   Genes: nf

5. acetyl-CoA synthetase (acetate-CoA ligase), putative, EC 6.2.1.1
   ATP_x + Acetate_x + CoA_x → AMP_x + Pyrophosphate_x + Acetyl-CoA  (peroxisome)
   Genes: CHLREDRAFT_139750 or CHLREDRAFT_194063 or CHLREDRAFT_196311

6. isocitrate dehydrogenase [NADP+], putative mitochondrial
   Isocitrate + NADP+ ⇌ 2-Oxoglutarate_m + CO2_m + NADPH + H+_m  (mitochondrion)
   Genes: CHLREDRAFT_196567 Closed in the default model.

7. malate dehydrogenase, cytosolic, putative, EC 1.1.1.37
   (S)-Malate_m + NAD+ ⇌ Oxaloacetate_m + NADH + H+_m  (mitochondrion)
   Genes: CHLREDRAFT_126023 or CHLREDRAFT_137163 or CHLREDRAFT_158129 or CHLREDRAFT_60444

8. malate dehydrogenase, cytosolic, putative, EC 1.1.1.37
   (S)-Malate_c + NAD+ ⇌ Oxaloacetate_c + NADH + H+_c  (cytosol)
   Genes: CHLREDRAFT_126023 or CHLREDRAFT_137163 or CHLREDRAFT_158129 or CHLREDRAFT_60444

9. malate dehydrogenase, cytosolic, putative, EC 1.1.1.37
   (S)-Malate_p + NAD+ ⇌ Oxaloacetate_p + NADH + H+_p  (plastid)
   Genes: CHLREDRAFT_126023 or CHLREDRAFT_137163 or CHLREDRAFT_158129 or CHLREDRAFT_60444

10. malate dehydrogenase, cytosolic, putative, EC 1.1.1.37
   (S)-Malate_x + NAD+_x ⇌ Oxaloacetate_x + NADH_x + H+_x  (peroxisome)
   Genes: CHLREDRAFT_126023 or CHLREDRAFT_137163 or CHLREDRAFT_158129 or CHLREDRAFT_60444

11. phosphoenolpyruvate carboxylase, putative / PEP carboxylase, putative (PPC1), EC 4.1.1.31
   H2O_c + Phosphoenolpyruvate_c + CO2_c → Orthophosphate_c + Oxaloacetate_c  (cytosol)
   Genes: CHLREDRAFT_80312

12. ATP-citrate synthase, putative / ATP-citrate (pro-S-)-lyase, putative / citrate cleavage enzyme, putative, EC 2.3.3.8
   ATP_c + Citrate_c + CoA_c → ADP_c + Orthophosphate_c + Acetyl-CoA + Oxaloacetate_c  (cytosol)
   Genes: CHLREDRAFT_186611

13. fumarate hydratase, putative / fumarase, putative, EC 4.2.1.2
   (S)-Malate_m ⇌ Fumarate + H2O_m  (mitochondrion)
   Genes: CHLREDRAFT_195953 or CHLREDRAFT_196655

14. aconitate hydratase, cytoplasmic, putative / citrate hydro-lyase/aconitase, putative, EC 4.2.1.3
   Citrate_x ⇌ cis-Aconitate + H2O_x  (peroxisome)
   Genes: CHLREDRAFT_129025

15. aconitate hydratase, cytoplasmic, putative / citrate hydro-lyase/aconitase, putative, EC 4.2.1.3
   cis-Aconitate + H2O_x ⇌ Isocitrate_x  (peroxisome)
   Genes: CHLREDRAFT_129025

Subsystem: Reductive carboxylate cycle (CO2 fixation)